Pathway: Metabolic pathways - Burkholderia pseudomallei MSHR511 (part 11 of 11)
KEGG pathway bpsm01100
Organism: Burkholderia pseudomallei MSHR511 (Prokaryotes > Bacteria > Betaproteobacteria > Burkholderia)
Projected from a reference pathway through KEGG orthologs, so not all of it need apply to this organism.

Other genes on the map:
dacB (BBQ_2643): D-alanyl-D-alanine carboxypeptidase/D-alanyl-D-alanine-endopeptidase [K07259; EC 3.4.16.4, 3.4.21.-]
BBQ_23: cytochrome c [K08738]
cyt (BBQ_2478): cytochrome c-552 [K08738]
BBQ_1637: FAD-NAD(P)-binding family protein [K10531; EC 1.14.13.195, 1.14.13.196]
ctaD (BBQ_2706): cytochrome c oxidase, subunit I [K15408; EC 7.1.1.9]
BBQ_5711: metallo-beta-lactamase superfamily protein [K20257; EC 3.1.2.32]
BBQ_952: SCP-2 sterol transfer family protein [K24843]

Modules complete in this genome:
Valine/isoleucine biosynthesis, pyruvate => valine / 2-oxobutanoate => isoleucine (M00019)
Serine biosynthesis, glycerate-3P => serine (M00020)
Shikimate pathway, phosphoenolpyruvate + erythrose-4P => chorismate (M00022)
Tryptophan biosynthesis, chorismate => tryptophan (M00023)
Phenylalanine biosynthesis, chorismate => phenylpyruvate => phenylalanine (M00024)
Tetrahydrofolate biosynthesis, GTP => THF (M00126)
Histidine biosynthesis, PRPP => histidine (M00026)
Ornithine biosynthesis, glutamate => ornithine (M00028)
De novo purine biosynthesis, PRPP + glutamine => IMP (M00048)
Adenine ribonucleotide biosynthesis, IMP => ADP,ATP (M00049)
Guanine ribonucleotide biosynthesis, IMP => GDP,GTP (M00050)
Pyrimidine ribonucleotide biosynthesis, UMP => UDP/UTP,CDP/CTP (M00052)
Deoxyribonucleotide biosynthesis, ADP/GDP/CDP/UDP => dATP/dGTP/dCTP/dUTP (M00053)
Leucine degradation, leucine => acetoacetate + acetyl-CoA (M00036)
beta-Oxidation, acyl-CoA synthesis (M00086)
CMP-KDO biosynthesis, ribulose-5P => CMP-KDO (M00063)
ADP-LDmanHep biosynthesis, sedoheptulose-7P => ADP-LDmanHep (M00064)
Cytochrome bd ubiquinol oxidase (M00153)
Tyrosine degradation, tyrosine => homogentisate (M00044)
Histidine degradation, histidine => N-formiminoglutamate => glutamate (M00045)
NADH:quinone oxidoreductase, prokaryotes (M00144)
Succinate dehydrogenase, prokaryotes (M00149)
Citrate cycle, first carbon oxidation, oxaloacetate => 2-oxoglutarate (M00010)
Citrate cycle, second carbon oxidation, 2-oxoglutarate => oxaloacetate (M00011)
Glyoxylate cycle (M00012)
Glycolysis, core module involving three-carbon compounds (M00002)
Gluconeogenesis, oxaloacetate => fructose-6P (M00003)
Pentose phosphate pathway (Pentose phosphate cycle) (M00004)
PRPP biosynthesis, ribose-5P => PRPP (M00005)
Pentose phosphate pathway, oxidative phase, glucose-6P => ribulose-5P (M00006)
Glycolysis (Embden-Meyerhof pathway), glucose => pyruvate (M00001)
NAD biosynthesis, aspartate => quinolinate => NAD (M00115)
Ubiquinone biosynthesis, prokaryotes, chorismate (+ polyprenyl-PP) => ubiquinol (M00117)
Glutathione biosynthesis, glutamate => glutathione (M00118)
Pantothenate biosynthesis, valine/L-aspartate => pantothenate (M00119)
Pentose phosphate pathway, non-oxidative phase, fructose-6P => ribose-5P (M00007)
Entner-Doudoroff pathway, glucose-6P => glyceraldehyde-3P + pyruvate (M00008)
Citrate cycle (TCA cycle, Krebs cycle) (M00009)
Proline biosynthesis, glutamate => proline (M00015)
Lysine biosynthesis, succinyl-DAP pathway, aspartate => lysine (M00016)
Threonine biosynthesis, aspartate => homoserine => threonine (M00018)
Coenzyme A biosynthesis, pantothenate => CoA (M00120)
Heme biosynthesis, plants and bacteria, glutamate => heme (M00121)
Cobalamin biosynthesis, cobyrinate a,c-diamide => cobalamin (M00122)
Biotin biosynthesis, pimeloyl-ACP/CoA => biotin (M00123)
Acylglycerol degradation (M00098)
Assimilatory sulfate reduction, sulfate => H2S (M00176)
Cytochrome bc1 complex respiratory unit (M00151)
Cytochrome c oxidase, prokaryotes (M00155)
UDP-Glc biosynthesis, Glc => UDP-Glc (M00549)
Galactonate degradation, De Ley-Doudoroff pathway, galactonate => glycerate-3P (M00552)
Betaine biosynthesis, choline => betaine (M00555)
Glycine cleavage system (M00621)
Cytochrome o ubiquinol oxidase (M00417)
Assimilatory nitrate reduction, nitrate => ammonia (M00531)
Dissimilatory nitrate reduction, nitrate => ammonia (M00530)
Benzoate degradation, benzoate => catechol / methylbenzoate => methylcatechol (M00551)
Anthranilate degradation, anthranilate => catechol (M00637)
Catechol ortho-cleavage, catechol => 3-oxoadipate (M00568)
Isoleucine biosynthesis, threonine => 2-oxobutanoate => isoleucine (M00570)
F-type ATPase, prokaryotes and chloroplasts (M00157)
Phosphate acetyltransferase-acetate kinase pathway, acetyl-CoA => acetate (M00579)
Leucine biosynthesis, 2-oxoisovalerate => 2-oxoisocaproate (M00432)
Fatty acid biosynthesis, initiation (M00082)
Fatty acid biosynthesis, elongation (M00083)
CAM (Crassulacean acid metabolism), dark (M00168)
Pyruvate oxidation, pyruvate => acetyl-CoA (M00307)
beta-Oxidation (M00087)
Phosphatidylcholine (PC) biosynthesis, PE => PC (M00091)
Phosphatidylethanolamine (PE) biosynthesis, PA => PS => PE (M00093)
Arginine biosynthesis, ornithine => arginine (M00844)
Pyrrolnitrin biosynthesis, tryptophan => pyrrolnitrin (M00790)
dTDP-L-Rha biosynthesis, Glc-1P => dTDP-L-Rha (M00793)
Arginine succinyltransferase pathway, arginine => glutamate (M00879)
Lipoic acid biosynthesis, plants and bacteria, octanoyl-ACP => dihydrolipoyl-E2/H (M00881)
Molybdenum cofactor biosynthesis, GTP => molybdenum cofactor (M00880)
Pyrimidine deoxyribonucleotide biosynthesis, UDP => dTTP (M00938)
Betaine degradation, bacteria, betaine => pyruvate (M00975)
Hydroxyproline degradation, trans-4-hydroxy-L-proline => 2-oxoglutarate (M00948)
Proline degradation, proline => glutamate (M00970)
Guanine ribonucleotide degradation, GMP => Urate (M00959)
UDP-GlcNAc biosynthesis, prokaryotes, Fru-6P => UDP-GlcNAc (M00909)
Adenine ribonucleotide degradation, AMP => Urate (M00958)
Thiamine salvage pathway, HMP/HET => TMP (M00899)
Ubiquinone biosynthesis, O2-independent, prokaryotes, chorismate (+ polyprenyl-PP) => ubiquinol (M00989)
UDP-MurNAc biosynthesis, Fru-6P => UDP-MurNAc (M00995)
GDP-DDmanHep biosynthesis, sedoheptulose-7P => GDP-DDmanHep (M01028)
PreQ1 biosynthesis, GTP => 7-Aminomethyl-7-deazaguanine (M00988)
GDP-D-Rha4N biosynthesis, Fru-6P => GDP-D-Rha4N (M01006)
UDP-MurNAc biosynthesis, anhMurNAc => UDP-MurNAc (M00996)
Methylcitrate cycle (M00982)
GDP-Man biosynthesis, Fru-6P => GDP-Man (M01000)
GDP-D-Rha biosynthesis, GDP-Man => GDP-D-Rha (M01018)
GDP-6-deoxy-Tal biosynthesis, GDP-Man => GDP-6-deoxy-Tal (M01019)

Related pathways:
Glycolysis / Gluconeogenesis; Citrate cycle (TCA cycle); Pentose phosphate pathway; Pentose and glucuronate interconversions; Fructose and mannose metabolism; Galactose metabolism; Ascorbate and aldarate metabolism; Fatty acid biosynthesis; Fatty acid degradation; Mycolic acid biosynthesis; Steroid biosynthesis; Ubiquinone and other terpenoid-quinone biosynthesis; Oxidative phosphorylation; Arginine biosynthesis; Purine metabolism; Pyrimidine metabolism; Alanine, aspartate and glutamate metabolism; Glycine, serine and threonine metabolism; Monobactam biosynthesis; Cysteine and methionine metabolism; Valine, leucine and isoleucine degradation; Valine, leucine and isoleucine biosynthesis; Lysine biosynthesis; Lysine degradation; Penicillin and cephalosporin biosynthesis; Arginine and proline metabolism; Carbapenem biosynthesis; Histidine metabolism; Tyrosine metabolism; Phenylalanine metabolism; Chlorocyclohexane and chlorobenzene degradation; Benzoate degradation; Fluorobenzoate degradation; Tryptophan metabolism; Phenylalanine, tyrosine and tryptophan biosynthesis; Novobiocin biosynthesis; Staurosporine biosynthesis; Phenazine biosynthesis; beta-Alanine metabolism; Taurine and hypotaurine metabolism; Phosphonate and phosphinate metabolism; Selenocompound metabolism; Cyanoamino acid metabolism; D-Amino acid metabolism; Glutathione metabolism; Starch and sucrose metabolism; Other glycan degradation; Amino sugar and nucleotide sugar metabolism; Streptomycin biosynthesis; Polyketide sugar unit biosynthesis; Acarbose and validamycin biosynthesis; Lipopolysaccharide biosynthesis; O-Antigen nucleotide sugar biosynthesis; Exopolysaccharide biosynthesis; Peptidoglycan biosynthesis; Teichoic acid biosynthesis; Glycerolipid metabolism; Inositol phosphate metabolism; Glycerophospholipid metabolism; alpha-Linolenic acid metabolism; Sphingolipid metabolism; Pyruvate metabolism; Dioxin degradation; Xylene degradation; Toluene degradation; Chloroalkane and chloroalkene degradation; Naphthalene degradation; Aminobenzoate degradation; Glyoxylate and dicarboxylate metabolism; Propanoate metabolism; Styrene degradation; Butanoate metabolism; C5-Branched dibasic acid metabolism; One carbon pool by folate; Methane metabolism; Carbon fixation by Calvin cycle; Other carbon fixation pathways; Thiamine metabolism; Riboflavin metabolism; Vitamin B6 metabolism; Nicotinate and nicotinamide metabolism; Pantothenate and CoA biosynthesis; Biotin metabolism; Lipoic acid metabolism; Folate biosynthesis; Atrazine degradation; Porphyrin metabolism; Terpenoid backbone biosynthesis; Limonene degradation; Carotenoid biosynthesis; Pinene, camphor and geraniol degradation; Sesquiterpenoid and triterpenoid biosynthesis; Nitrogen metabolism; Sulfur metabolism; Caprolactam degradation; Degradation of flavonoids; Steroid degradation; Biosynthesis of various alkaloids; Biosynthesis of various other secondary metabolites; Biosynthesis of various antibiotics; Biosynthesis of various plant secondary metabolites; Biosynthesis of unsaturated fatty acids; Biosynthesis of siderophore group nonribosomal peptides
